One subsystem of Path2Models BMID000000140273, a genome-scale metabolic model of Bacillus amyloliquefaciens TA208: 5 reactions and 7 genes.
The model assigns no subsystems; reactions are grouped by the KEGG pathway of their KEGG reaction, so a group may be only a fragment of its pathway. Arrows are two-way because the pipeline did not curate directions.

1. (S)-3-Hydroxybutanoyl-CoA hydro-lyase, EC 4.2.1.-, 4.2.1.116, 4.2.1.17, 4.2.1.55
   H2O + crotonoyl-CoA(4-) <-> (S)-3-hydroxybutanoyl-CoA(4-)  (intracellular)
   Genes: BAMTA208_14015
   KEGG R03026

2. 4-Nitrophenyl phosphate phosphohydrolase, EC 3.1.3.1, 3.1.3.2, 3.1.3.41
   H2O + 4-nitrophenyl phosphate <-> H(+) + 4-nitrophenolate + phosphate  (intracellular)
   Genes: BAMTA208_01215 or BAMTA208_04395
   KEGG R03024

3. Parathion,reduced-flavoprotein:oxygen oxidoreductase, EC 1.14.14.1
   H2O + an oxidized flavoprotein + paraoxon + sulfur <-> a reduced flavoprotein + parathion + dioxygen  (intracellular)
   Genes: BAMTA208_03280 or BAMTA208_13325
   KEGG R05259

4. Benzoyl phosphate phosphohydrolase, EC 3.6.1.7
   H2O + Benzoyl phosphate <-> 2 H(+) + benzoate + phosphate  (intracellular)
   Genes: BAMTA208_03470
   KEGG R01421

5. 3-hydroxy-5-oxohexanoyl-CoA:acetate CoA-transferase, EC 2.8.3.-, 2.8.3.8
   acetate + 3-hydroxy-5- oxohexanoyl-CoA <-> acetyl-CoA(4-) + 3-hydroxy-5-oxohexanoate  (intracellular)
   Genes: BAMTA208_07245
   KEGG R07832

Genes: BAMTA208_14015, BAMTA208_01215, BAMTA208_04395, BAMTA208_03280, BAMTA208_13325, BAMTA208_03470, BAMTA208_07245

Subsystem: Aminobenzoate degradation